One subsystem of iFF708 (Sophlechim/Modelagem-in-silico-de-plataformas-microbianas-em-escala-gen-mica), a genome-scale metabolic model of Saccharomyces cerevisiae S288C: 15 reactions and 8 genes.

- L-glutamate_C5H9NO4 + 3-methyl-2-oxobutanoate_C5H8O3 ⇌ L-valine_C5H11NO2 + 2-oxoglutarate_C5H6O5 in the cytosol. Branched-chain-amino-acid aminotransferase, cytosolic (EC 2.6.1.42), encoded by BAT2.
- L-glutamate_C5H9NO4 + (2S)-2-isopropyl-3-oxosuccinate_C7H10O5 ⇌ L-leucine_C6H13NO2 + 2-oxoglutarate_C5H6O5 in the cytosol. Branched-chain-amino-acid aminotransferase, cytosolic (EC 2.6.1.42), encoded by BAT2.
- L-glutamate_C5H9NO4 + 3-methyl-2-oxobutanoate_C5H8O3 ⇌ L-isoleucine_C6H13NO2 + 2-oxoglutarate_C5H6O5 in the cytosol. Branched-chain-amino-acid aminotransferase, cytosolic (EC 2.6.1.42), encoded by BAT2.
- 2-oxobutanoate_C4H6O3 + pyruvate_C3H4O3 → acetohydroxybutyrate_C6H10O4 + CO2_CO2 in the mitochondrion. Acetolactate synthase catalytic subunit, mitochondrial (EC 2.2.1.6), encoded by ILV2.
- acetohydroxybutyrate_C6H10O4 + NADPH_C21H30N7O17P3 → NADP(+)_C21H28N7O17P3 + (R)-2,3-dihydroxy-3-methylbutanoate_C5H10O4 in the mitochondrion. Ketol-acid reductoisomerase, mitochondrial (EC 1.1.1.86), encoded by ILV5.
- (R)-2,3-dihydroxy-3-methylbutanoate_C5H10O4 → 3-methyl-2-oxobutanoate_C5H8O3 in the mitochondrion. Dihydroxy-acid dehydratase, mitochondrial (EC 4.2.1.9), encoded by ILV3.
- glutamate_C5H9NO4 + 3-methyl-2-oxobutanoate_C5H8O3 ⇌ 2-oxoglutarate_C5H6O5 + L-isoleucine_C6H13NO2 in the mitochondrion. Branched-chain-amino-acid aminotransferase, mitochondrial (EC 2.6.1.42), encoded by BAT1.
- glutamate_C5H9NO4 + (2S)-2-isopropyl-3-oxosuccinate_C7H10O5 ⇌ 2-oxoglutarate_C5H6O5 + L-leucine_C6H13NO2 in the mitochondrion. Branched-chain-amino-acid aminotransferase, mitochondrial (EC 2.6.1.42), encoded by BAT1.
- 3-methyl-2-oxobutanoate_C5H8O3 + acetyl-CoA_C23H38N7O17P3S → coenzyme A_C21H36N7O16P3S + 2-isopropylmalate_C7H12O5 in the mitochondrion. 2-isopropylmalate synthase (EC 2.3.3.13), encoded by LEU4.
- 2 pyruvate_C3H4O3 → CO2_CO2 + 2-acetolactate_C5H8O4 in the mitochondrion. Acetolactate synthase catalytic subunit, mitochondrial (EC 2.2.1.6), encoded by ILV2.
- 2-acetolactate_C5H8O4 + NADPH_C21H30N7O17P3 → (R)-3-hydroxy-3-methyl-2-oxobutanoate_C5H8O4 + NADP(+)_C21H28N7O17P3 in the mitochondrion. Ketol-acid reductoisomerase, mitochondrial (EC 1.1.1.86), encoded by ILV5.
- (R)-3-hydroxy-3-methyl-2-oxobutanoate_C5H8O4 → 3-methyl-2-oxobutanoate_C5H8O3 in the mitochondrion. Dihydroxy-acid dehydratase, mitochondrial (EC 4.2.1.9), encoded by ILV3.
- 3-isopropylmalate_C7H12O5 ⇌ 2-isopropylmalate_C7H12O5 in the cytosol. 3-isopropylmalate dehydratase (EC 4.2.1.33), encoded by LEU1.
- 2-isopropylmalate_C7H12O5 + NAD(+)_C21H27N7O14P2 → NADH_C21H29N7O14P2 + (2S)-2-isopropyl-3-oxosuccinate_C7H10O5 + CO2_CO2 in the cytosol. 3-isopropylmalate dehydrogenase (EC 1.1.1.85), encoded by LEU2.
- 2-isopropylmaleate_C7H10O4 ⇌ 2-isopropylmalate_C7H12O5 in the cytosol. 3-isopropylmalate dehydratase (EC 4.2.1.33), encoded by LEU1.

Genes: BAT2, ILV2, BAT1, LEU2, LEU4, LEU1, ILV5, ILV3

Subsystem: Branched chain amino acid metabolism (valine, leucine, and isoleucine)